One subsystem of 495.31 (emmamglass/Bacterial_Pathogens_GENRE_Database), a genome-scale metabolic model of Neisseria elongata: 5 reactions and 3 genes.
The model file names no subsystems; reactions are grouped by the subsystem or pathway that their identifiers have in BiGG, VMH, KEGG or MetaCyc, so a group may be only a fragment of its pathway.
The model names genes by KEGG entries, such as nel:NELON_05145. These are probably homologs, not this organism's own genes.

1. 1D-myo-Inositol 4-phosphate phosphohydrolase, EC 3.1.3.25
   Inositol 4-phosphate + H2O => Phosphate + L-Inositol  (cytosol)
   Genes: nel:NELON_05145 or nel:NELON_00115

2. CDPdiacylglycerol:myo-inositol 3-phosphatidyltransferase, EC 2.7.8.11
   L-Inositol + CDP-diacylglycerol <=> 1-Phosphatidyl-myo-inositol + CMP + H+  (cytosol)

3. 1-Phosphatidyl-D-myo-inositol inositolphosphohydrolase, EC 3.1.4.3, 4.6.1.13
   H2O + 1-Phosphatidyl-myo-inositol <=> H+ + Inositol 1-phosphate + 1,2-Diacyl-sn-glycerol  (cytosol)

4. 1D-myo-Inositol 1-phosphate phosphohydrolase, EC 3.1.3.25
   Inositol 1-phosphate + H2O => L-Inositol + Phosphate  (cytosol)
   Genes: nel:NELON_05145 or nel:NELON_00115

5. D-Chiro-Inositol:Nad+ Oxidoreductase, EC 1.1.1.18, 1.1.1.369
   (+)-chiro-inositol + NAD <=> (2R,3R,4S,5S,6R)-2,3,4,5,6-pentahydroxycyclohexanone + NADH + H+  (cytosol)
   Genes: agv:OJF2_43990

Subsystem: Inositol phosphate metabolism